# Cardiolipin Biosynthesis CL(8:0/11:0/i-16:0/i-21:0) (SMP0226907)

Organism: Homo sapiens
Category: Metabolite Pathway / Metabolic

## Summary
Cardiolipin (CL) is an important component of the inner mitochondrial membrane where it constitutes about 20% of the total lipid composition. It is essential for the optimal function of numerous enzymes that are involved in mitochondrial energy metabolism (Wikipedia). Cardiolipin biosynthesis occurs mainly in the mitochondria, but there also exists an alternative synthesis route for CDP-diacylglycerol that takes place in the endoplasmic reticulum. This second route may supplement this pathway. All membrane-localized enzymes are coloured dark green in the image. First, dihydroxyacetone phosphate (or glycerone phosphate) from glycolysis is used by the cytosolic enzyme glycerol-3-phosphate dehydrogenase [NAD(+)] to synthesize sn-glycerol 3-phosphate. Second, the mitochondrial outer membrane enzyme glycerol-3-phosphate acyltransferase esterifies an acyl-group to the sn-1 position of sn-glycerol 3-phosphate to form 1-acyl-sn-glycerol 3-phosphate (lysophosphatidic acid or LPA). Third, the enzyme 1-acyl-sn-glycerol-3-phosphate acyltransferase converts LPA into phosphatidic acid (PA or 1,2-diacyl-sn-glycerol 3-phosphate) by esterifying an acyl-group to the sn-2 position of the glycerol backbone. PA is then transferred to the inner mitochondrial membrane to continue cardiolipin synthesis. Fourth, magnesium-dependent phosphatidate cytidylyltransferase catalyzes the conversion of PA into CDP-diacylglycerol. Fifth, CDP-diacylglycerol--glycerol-3-phosphate 3-phosphatidyltransferase synthesizes phosphatidylglycerophosphate (PGP). Sixth, phosphatidylglycerophosphatase and protein-tyrosine phosphatase dephosphorylates PGP to form phosphatidylglycerol (PG). Last, cardiolipin synthase catalyzes the synthesis of cardiolipin by transferring a phosphatidyl group from a second CDP-diacylglycerol to PG. It requires a divalent metal cation cofactor.

## Reactions among these elements
1. Dihydroxyacetone phosphate + NADH => Glycerol 3-phosphate + NAD; enzyme: Glycerol-3-phosphate dehydrogenase [NAD(+)], cytoplasmic (GPD1)
2. Octanoyl-CoA + Glycerol 3-phosphate => Coenzyme A + LysoPA(8:0/0:0); enzyme: Glycerol-3-phosphate acyltransferase (GPAM)

## Proteins
Glycerol-3-phosphate dehydrogenase [NAD(+)], cytoplasmic (GPD1, P21695); 1-Acyl-sn-glycerol-3-phosphate acyltransferase epsilon (AGPAT5, Q9NUQ2); Phosphatidate cytidylyltransferase 2 (CDS2, O95674); CDP-diacylglycerol--glycerol-3-phosphate 3-phosphatidyltransferase, mitochondrial (PGS1, Q32NB8); Phosphatidylglycerophosphatase and protein-tyrosine phosphatase 1 (PTPMT1, Q8WUK0); Cardiolipin synthase (CRLS1, Q9UJA2); Glycerol-3-phosphate acyltransferase

## Genes in the diagram
GPAM

## Metabolites
CDP-DG(i-16:0/i-21:0); Coenzyme A; Cytidine monophosphate; Cytidine triphosphate; Dihydroxyacetone phosphate; Glycerol 3-phosphate; Hydrogen Ion; LysoPA(8:0/0:0); NAD; NADH; Octanoyl-CoA; PG(16:0/16:0); Phosphate; Pyrophosphate; Undecanoyl-CoA; Water

## References
PMID 16678169, PMID 21173190, PMID 22409430, PMID 16460752, PMID 24549054, PMID 7772607, PMID 14702039, PMID 17974005